Cardiolipin Biosynthesis CL(20:3(11Z,14Z,17Z)/18:2(9Z,12Z)/20:2(11Z,14Z)/20:3(11Z,14Z,17Z)) (SMP0324736)

Organism: Mus musculus
Category: Metabolite Pathway / Metabolic

Description
Cardiolipin (CL) is an important component of the inner mitochondrial membrane where it constitutes about 20% of the total lipid composition. It is essential for the optimal function of numerous enzymes that are involved in mitochondrial energy metabolism (Wikipedia). Cardiolipin biosynthesis occurs mainly in the mitochondria, but there also exists an alternative synthesis route for CDP-diacylglycerol that takes place in the endoplasmic reticulum. This second route may supplement this pathway. All membrane-localized enzymes are coloured dark green in the image. First, dihydroxyacetone phosphate (or glycerone phosphate) from glycolysis is used by the cytosolic enzyme glycerol-3-phosphate dehydrogenase [NAD(+)] to synthesize sn-glycerol 3-phosphate. Second, the mitochondrial outer membrane enzyme glycerol-3-phosphate acyltransferase esterifies an acyl-group to the sn-1 position of sn-glycerol 3-phosphate to form 1-acyl-sn-glycerol 3-phosphate (lysophosphatidic acid or LPA). Third, the enzyme 1-acyl-sn-glycerol-3-phosphate acyltransferase converts LPA into phosphatidic acid (PA or 1,2-diacyl-sn-glycerol 3-phosphate) by esterifying an acyl-group to the sn-2 position of the glycerol backbone. PA is then transferred to the inner mitochondrial membrane to continue cardiolipin synthesis. Fourth, magnesium-dependent phosphatidate cytidylyltransferase catalyzes the conversion of PA into CDP-diacylglycerol. Fifth, CDP-diacylglycerol--glycerol-3-phosphate 3-phosphatidyltransferase synthesizes phosphatidylglycerophosphate (PGP). Sixth, phosphatidylglycerophosphatase and protein-tyrosine phosphatase dephosphorylates PGP to form phosphatidylglycerol (PG). Last, cardiolipin synthase catalyzes the synthesis of cardiolipin by transferring a phosphatidyl group from a second CDP-diacylglycerol to PG. It requires a divalent metal cation cofactor.

Reactions among these elements
1. Dihydroxyacetone phosphate + NADH => Glycerol 3-phosphate + NAD; catalysed by Glycerol-3-phosphate dehydrogenase [NAD(+)], cytoplasmic (Gpd1)

Proteins
Glycerol-3-phosphate dehydrogenase [NAD(+)], cytoplasmic (Gpd1, P13707); Glycerol-3-phosphate dehydrogenase [NAD(+)], cytoplasmic (Gpd1, Q5DTS5); 1-Acyl-sn-glycerol-3-phosphate acyltransferase epsilon (Agpat5, Q9D1E8); 1-acyl-sn-glycerol-3-phosphate acyltransferase epsilon (Agpat5, Q8CGN6); Phosphatidate cytidylyltransferase 2 (Cds2, Q99L43); Phosphatidate cytidylyltransferase 2 (Cds2, Q6NSU1); CDP-diacylglycerol--glycerol-3-phosphate 3-phosphatidyltransferase, mitochondrial (Pgs1, Q8BHF7); CDP-diacylglycerol--glycerol-3-phosphate 3-phosphatidyltransferase, mitochondrial (Pgs1, Q8R4R7); Phosphatidylglycerophosphatase and protein-tyrosine phosphatase 1 (Ptpmt1, Q66GT5); Phosphatidylglycerophosphatase and protein-tyrosine phosphatase 1 (Ptpmt1, Q9D622); Glycerol-3-phosphate acyltransferase; Cardiolipin synthase

Genes in the diagram
Gpam, Crls1

Metabolites
Coenzyme A; Cytidine monophosphate; Cytidine triphosphate; Dihydroxyacetone phosphate; Eicosatrienoyl-CoA; Glycerol 3-phosphate; Hydrogen Ion; Linoleoyl-CoA; NAD; NADH; PG(16:0/16:0); Phosphate; Pyrophosphate; Water

References
PMID 3027100, PMID 3755721, PMID 3015943, PMID 1721057, PMID 16682971, PMID 16141072